One subsystem of AGORA2 Staphylococcus aureus subsp aureus VH60, a genome-scale metabolic model of Staphylococcus aureus subsp aureus VH60, version 2.01: 3 reactions and 8 genes.

reaction | equation | compartment | EC | gene rule | PMID
Superoxide Dismutase | 2 H+ + 2 superoxide => Hydrogen peroxide + O2 | cytosol | 1.15.1.1 | (B705_RS0109395 or B705_RS0110750) or (B705_RS0110750 or B705_RS0109395) | -
hydrogen peroxide reductase (thioredoxin) | Hydrogen peroxide + Reduced thioredoxin => 2 H2O + Oxidized thioredoxin | cytosol | 1.11.1.7 | B705_RS0107060 or B705_RS0104285 or B705_RS0105535 or B705_RS0100195 or B705_RS0104245 | -
Hydrogen-Peroxide:Hydrogen-Peroxide Oxidoreductase Ec:1.11.1.6 | 2 Hydrogen peroxide => 2 H2O + O2 | cytosol | 1.11.1.6 | B705_RS0113525 | -

Genes: B705_RS0109395, B705_RS0110750, B705_RS0107060, B705_RS0104285, B705_RS0105535, B705_RS0100195, B705_RS0104245, B705_RS0113525

Subsystem: ROS detoxification